One subsystem of AGORA2 Sarcina nov ERR1022285, a genome-scale metabolic model of Sarcina nov ERR1022285, version 2.01: 8 reactions and 4 genes.

1. phosphoenolpyruvate carboxykinase, EC 4.1.1.49
   ATP + Oxaloacetate -> ADP + Carbon dioxide + Phosphoenolpyruvate  (cytosol)
   Genes: ERR1022285.contigs.RAST.CDS.1270

2. succinate dehyrdogenase, EC 1.3.99.1
   Flavin adenine dinucleotide reduced + Ubiquinone-8 <-> Flavin adenine dinucleotide oxidized + Ubiquinol-8  (cytosol)
   Genes: unknown gene and ERR1022285.contigs.RAST.CDS.292

3. fumarate reductase, EC 1.3.99.1
   Fumarate + Menaquinol 8 -> Menaquinone 8 + Succinate  (cytosol)
   Genes: ERR1022285.contigs.RAST.CDS.292 or (unknown gene and ERR1022285.contigs.RAST.CDS.292)

4. succinate dehydrogenase, EC 1.3.5.2
   Flavin adenine dinucleotide oxidized + Succinate <-> Flavin adenine dinucleotide reduced + Fumarate  (cytosol)
   Genes: ERR1022285.contigs.RAST.CDS.292 and unknown genes

5. fumarate reductase, EC 1.3.99.1
   2-Demethylmenaquinol 8 + Fumarate -> 2-Demethylmenaquinone 8 + Succinate  (cytosol)
   Genes: ERR1022285.contigs.RAST.CDS.292 or (ERR1022285.contigs.RAST.CDS.292 and unknown gene)

6. succinate dehydrogenase (irreversible), EC 1.3.5.2
   Ubiquinone-8 + Succinate -> Fumarate + Ubiquinol-8  (cytosol)
   Genes: ERR1022285.contigs.RAST.CDS.292 or (ERR1022285.contigs.RAST.CDS.292 and unknown gene)

7. fumarate reductase, EC 1.3.99.1
   Fumarate + Ubiquinol-8 -> Ubiquinone-8 + Succinate  (cytosol)

8. Fumarase, EC 4.2.1.2
   Fumarate + Water <-> L-malate  (cytosol)
   Genes: ERR1022285.contigs.RAST.CDS.1882 or ERR1022285.contigs.RAST.CDS.1881

Subsystem: Citric acid cycle